Generated from BioCyc Pathway/Genome Database (eriwitt/SBMLComp): L-arginine biosynthesis II (acetyl cycle)
Organism: an organism or community that the file does not name
7 reactions and 5 genes.
The model file names no subsystems; reactions are grouped by the subsystem or pathway that their identifiers have in BiGG, VMH, KEGG or MetaCyc, so a group may be only a fragment of its pathway.

1. Acetyl-CoA:L-glutamate N-acetyltransferase, EC 2.3.1.1
   L-glutamate + acetyl-CoA => H+ + N-acetyl-L-glutamate + coenzyme A  (CCO-CYTOSOL)
   Genes: SFUM_RS06265

2. ATP:N-acetyl-L-glutamate 5-phosphotransferase, EC 2.7.2.8
   N-acetyl-L-glutamate + ATP => N-acetylglutamyl-phosphate + ADP  (CCO-CYTOSOL)
   Genes: SFUM_RS00340

3. N-Acetyl-L-glutamate-5-semialdehyde:NADP+ 5-oxidoreductase, EC 1.2.1.38
   H+ + N-acetylglutamyl-phosphate + NADPH => N-acetyl-L-glutamate 5-semialdehyde + NADP+ + phosphate  (CCO-CYTOSOL)
   Genes: SFUM_RS08620

4. N2-Acetyl-L-ornithine:2-oxoglutarate aminotransferase, EC 2.6.1.11
   L-glutamate + N-acetyl-L-glutamate 5-semialdehyde => N-acetyl-L-ornithine + 2-oxoglutarate  (CCO-CYTOSOL)

5. N2-Acetyl-L-ornithine:L-glutamate N-acetyltransferase, EC 2.3.1.35
   L-glutamate + N-acetyl-L-ornithine => N-acetyl-L-glutamate + L-ornithine  (CCO-CYTOSOL)
   Genes: SFUM_RS06265

6. L-Citrulline:L-aspartate ligase (AMP-forming), EC 6.3.4.5
   L-aspartate + L-citrulline + ATP => H+ + L-arginino-succinate + diphosphate + AMP  (CCO-CYTOSOL)
   Genes: SFUM_RS00325

7. N-(L-Argininosuccinate) arginie-lyase, EC 4.3.2.1
   L-arginino-succinate => L-arginine + fumarate  (CCO-CYTOSOL)
   Genes: SFUM_RS00320

Genes: SFUM_RS00320, SFUM_RS06265, SFUM_RS08620, SFUM_RS00340, SFUM_RS00325